Cardiolipin Biosynthesis CL(14:0/14:0/18:2(9Z,11Z)/18:2(9Z,11Z)) (SMP0273342)

Organism: Mus musculus
Category: Metabolite Pathway / Metabolic

Description
Cardiolipin (CL) is an important component of the inner mitochondrial membrane where it constitutes about 20% of the total lipid composition. It is essential for the optimal function of numerous enzymes that are involved in mitochondrial energy metabolism (Wikipedia). Cardiolipin biosynthesis occurs mainly in the mitochondria, but there also exists an alternative synthesis route for CDP-diacylglycerol that takes place in the endoplasmic reticulum. This second route may supplement this pathway. All membrane-localized enzymes are coloured dark green in the image. First, dihydroxyacetone phosphate (or glycerone phosphate) from glycolysis is used by the cytosolic enzyme glycerol-3-phosphate dehydrogenase [NAD(+)] to synthesize sn-glycerol 3-phosphate. Second, the mitochondrial outer membrane enzyme glycerol-3-phosphate acyltransferase esterifies an acyl-group to the sn-1 position of sn-glycerol 3-phosphate to form 1-acyl-sn-glycerol 3-phosphate (lysophosphatidic acid or LPA). Third, the enzyme 1-acyl-sn-glycerol-3-phosphate acyltransferase converts LPA into phosphatidic acid (PA or 1,2-diacyl-sn-glycerol 3-phosphate) by esterifying an acyl-group to the sn-2 position of the glycerol backbone. PA is then transferred to the inner mitochondrial membrane to continue cardiolipin synthesis. Fourth, magnesium-dependent phosphatidate cytidylyltransferase catalyzes the conversion of PA into CDP-diacylglycerol. Fifth, CDP-diacylglycerol--glycerol-3-phosphate 3-phosphatidyltransferase synthesizes phosphatidylglycerophosphate (PGP). Sixth, phosphatidylglycerophosphatase and protein-tyrosine phosphatase dephosphorylates PGP to form phosphatidylglycerol (PG). Last, cardiolipin synthase catalyzes the synthesis of cardiolipin by transferring a phosphatidyl group from a second CDP-diacylglycerol to PG. It requires a divalent metal cation cofactor.

Reactions among these elements
1. Dihydroxyacetone phosphate + NADH => Glycerol 3-phosphate + NAD; catalyst: Glycerol-3-phosphate dehydrogenase [NAD(+)], cytoplasmic (Gpd1)
2. CDP-DG(14:0/14:0) + Glycerol 3-phosphate => PGP(14:0/14:0) + Cytidine monophosphate; catalyst: CDP-diacylglycerol--glycerol-3-phosphate 3-phosphatidyltransferase, mitochondrial
3. Tetradecanoyl-CoA  + Glycerol 3-phosphate => Coenzyme A + LysoPA(14:0/0:0); catalyst: Glycerol-3-phosphate acyltransferase (Gpam), glycerol-3-phosphate acyltransferase
4. LysoPA(14:0/0:0) + Tetradecanoyl-CoA  => Coenzyme A + PA(14:0/14:0); catalyst: 1-Acyl-sn-glycerol-3-phosphate acyltransferase epsilon

Proteins
Glycerol-3-phosphate dehydrogenase [NAD(+)], cytoplasmic (Gpd1, P13707); Glycerol-3-phosphate dehydrogenase [NAD(+)], cytoplasmic (Gpd1, Q5DTS5); 1-Acyl-sn-glycerol-3-phosphate acyltransferase epsilon (Agpat5, Q9D1E8); 1-acyl-sn-glycerol-3-phosphate acyltransferase epsilon (Agpat5, Q8CGN6); Phosphatidate cytidylyltransferase 2 (Cds2, Q99L43); Phosphatidate cytidylyltransferase 2 (Cds2, Q6NSU1); CDP-diacylglycerol--glycerol-3-phosphate 3-phosphatidyltransferase, mitochondrial (Pgs1, Q8BHF7); CDP-diacylglycerol--glycerol-3-phosphate 3-phosphatidyltransferase, mitochondrial (Pgs1, Q8R4R7); Phosphatidylglycerophosphatase and protein-tyrosine phosphatase 1 (Ptpmt1, Q66GT5); Phosphatidylglycerophosphatase and protein-tyrosine phosphatase 1 (Ptpmt1, Q9D622); Glycerol-3-phosphate acyltransferase; Cardiolipin synthase

Genes in the diagram
Gpam, Crls1

Metabolites
CDP-DG(14:0/14:0); CDP-DG(18:2(9Z,11Z)/18:2(9Z,11Z)); Coenzyme A; Cytidine monophosphate; Cytidine triphosphate; Dihydroxyacetone phosphate; Glycerol 3-phosphate; Hydrogen Ion; LysoPA(14:0/0:0); NAD; NADH; PA(14:0/14:0); PG(16:0/16:0); PGP(14:0/14:0); Phosphate; Pyrophosphate; Tetradecanoyl-CoA ; Water

References
PMID 3027100, PMID 3755721, PMID 3015943, PMID 1721057, PMID 16682971, PMID 16141072